One subsystem of AGORA 1.03 Raoultella planticola ATCC 33531, a genome-scale metabolic model of Raoultella planticola ATCC 33531: 12 reactions and 20 genes.

1. 2-Hydroxybutyrate:NAD+ Oxidoreductase, EC 1.1.1.27
   2-Hydroxybutyrate + NAD+ ⇌ 2-Oxobutanoate + H+ + NADH  (cytosol)
   Genes: g.242501.CDS.3288 or g.242501.CDS.1752

2. 2-Oxobutanoate formate lyase, EC 2.3.1, 2.3.1.54
   2-Oxobutanoate + CoA → Formate + Propanoyl-CoA  (cytosol)
   Genes: (g.242501.CDS.2827 or g.242501.CDS.686 or g.242501.CDS.4657 or g.242501.CDS.4607 or g.242501.CDS.3710 or g.242501.CDS.2295) or g.242501.CDS.2827

3. 2-Methylcitrate Synthase, EC 2.3.3.5
   H2O + Oxaloacetate + Propanoyl-CoA → 2-methylcitrate(3-) + CoA + H+  (cytosol)
   Genes: g.242501.CDS.133

4. Phosphate acetyltransferase, EC 2.3.1.222, 2.3.1.8
   phosphate + Propanoyl-CoA → CoA + Propanoyl phosphate  (cytosol)
   Genes: g.242501.CDS.2571

5. Propionate kinase, EC 2.7.2.15
   ADP + Propanoyl phosphate ⇌ ATP + propionate  (cytosol)
   Genes: (g.242501.CDS.2462 or g.242501.CDS.3546 or g.242501.CDS.2012) or g.242501.CDS.2012 or g.242501.CDS.2012

6. Acetate Coenzyme A Ligase (ADP-Forming), EC 6.2.1.13
   ATP + CoA + propionate → ADP + phosphate + Propanoyl-CoA  (cytosol)
   Genes: unknown gene and g.242501.CDS.331

7. S 2 Methyl 3 oxopropanoyl CoA pyruvate carboxyltransferase
   (S)-methylmalonyl-CoA(5-) + pyruvate ⇌ Oxaloacetate + Propanoyl-CoA  (cytosol)
   Genes: g.242501.CDS.746

8. Malonyl CoA pyruvate carboxytransferase
   Malonyl-CoA + pyruvate ⇌ Acetyl-CoA + Oxaloacetate  (cytosol)
   Genes: g.242501.CDS.746

9. 3-Hydroxypropionate Dehydrogenase, EC 1.1.1.59
   3-hydroxypropionate + NAD+ ⇌ H+ + 3-oxopropanoate + NADH  (cytosol)
   Genes: g.242501.CDS.3205

10. 3-Oxopropanoate:NADP+ oxidoreductase (decarboxylating, CoA-acetylating)
   CoA + 3-oxopropanoate + NADP+ ⇌ H+ + Malonyl-CoA + NADPH  (cytosol)
   Genes: g.242501.CDS.1609 or g.242501.CDS.2596

11. Acetoacetyl Coenzyme A:Acetate Coa-Transferase, EC 6.2.1.16
   acetoacetate + ATP + CoA → Acetoacetyl-CoA + AMP + Diphosphate  (cytosol)
   Genes: g.242501.CDS.2430 and unknown gene

12. methylmalonyl-CoA epimerase, EC 5.1.99.1
   (R)-methylmalonyl-CoA(5-) ⇌ (S)-methylmalonyl-CoA(5-)  (cytosol)
   Genes: g.242501.CDS.4247

Subsystem: Propanoate metabolism